Glycine, serine and threonine metabolism in Staphylococcus lentus F1142
Subsystem of EMBL GEMs Staphylococcus lentus F1142, a genome-scale metabolic model of Staphylococcus lentus F1142. It holds 3 reactions and 5 genes.
The model file names no subsystems; reactions are grouped by the subsystem or pathway that their identifiers have in BiGG, VMH, KEGG or MetaCyc, so a group may be only a fragment of its pathway.

1. Betaine-aldehyde dehydrogenase, EC 1.2.1.8
   Betaine aldehyde + H2O + Nicotinamide adenine dinucleotide => Glycine betaine + 2 H+ + Nicotinamide adenine dinucleotide - reduced  (cytosol)
   Genes: betB [WP_017000090_1] or WP_017000420.1

2. L-cysteine, EC 4.2.1.22
   Hydrogen sulfide + L-Serine => L-Cysteine + H2O  (cytosol)
   Genes: ACNMOQ_RS07000 [WP_016999995_1]

3. Glycine-cleavage complex, EC 1.4.4.2
   Glycine + H+ + Lipoylprotein => CO2 + S Aminomethyldihydrolipoylprotein  (cytosol)
   Genes: WP_017000245.1 and gcvPB [WP_017000246_1]